2702.458 (emmamglass/bacterialvaginosis_interactions): Phenylalanine metabolism
Organism: Gardnerella vaginalis
6 reactions and 7 genes.
The model file names no subsystems; reactions are grouped by the subsystem or pathway that their identifiers have in BiGG, VMH, KEGG or MetaCyc, so a group may be only a fragment of its pathway.
Gene identifiers with a prefix, such as gvg:HMPREF0421_21299, appear to be sequence matches in KEGG and can belong to other species.

reaction | equation | compartment | EC | gene rule | PMID
rxn38254_c: Phenylalanine Transaminase | Phenylpyruvate + L-Glutamate ⇌ L-Phenylalanine + 2-Oxoglutarate | cytosol | 2.6.1.1, 2.6.1.5, 2.6.1.57 | gvg:HMPREF0421_21299 or gvg:HMPREF0421_20325 | -
rxn01004_c: Phenylpyruvate keto-enol-isomerase | Phenylpyruvate ⇌ enol-Phenylpyruvate | cytosol | 5.3.2.1 | nop:Nos7524_1812 | -
rxn01037_c: N-Benzoylglycine amidohydrolase | Hippurate + H2O ⇌ Glycine + Benzoate | cytosol | 3.5.1.32 | bpsl:WS57_11065 | -
rxn32389_c: 2-phenylacetamide amidohydrolase | 2-Phenylacetamide + H2O + H+ ⇌ NH3 + PACT | cytosol | 3.5.1.4 | lagg:B0E33_10030 | -
rxn30045_c: Phenylacetate-Coa Ligase | PACT + ATP + CoA → Phenylacetyl-CoA + PPi + AMP + 2 H+ | cytosol | 6.2.1.30 | dwd:DSCW_47150 | -
rxn32711_c: Acetaldehyde Dehydrogenase (Acetylating) | NAD + CoA + Acetaldehyde ⇌ NADH + Acetyl-CoA + H+ | cytosol | 1.2.1.10 | gvh:HMPREF9231_0240 | -